Synthesis and degradation of ketone bodies in Yarrowia lipolytica
Subsystem of Genome-scale model of Yarrowia lipolytica W29 (yhong075-sketch/iyali26_gem), a genome-scale metabolic model of Yarrowia lipolytica. It holds 5 reactions and 3 genes.

- H2O + acetyl-CoA + acetoacetyl-CoA → CoA + 3-hydroxy-3-methylglutaryl-CoA in the cytoplasm. hydroxymethylglutaryl CoA synthase (EC 2.3.3.10), encoded by YALI1_F38116g [YALI1F38116g].
- NAD + (R)-3-Hydroxybutanoate ⇌ NADH + acetoacetate in the cytoplasm. (R)-3-Hydroxybutanoate:NAD+ oxidoreductase (EC 1.1.1.30), no gene assigned.
- H2O + acetyl-CoA + acetoacetyl-CoA → CoA + 3-hydroxy-3-methylglutaryl-CoA in the mitochondria. hydroxymethylglutaryl CoA synthase (EC 2.3.3.10), encoded by YALI1_F38116g [YALI1F38116g].
- 3-hydroxy-3-methylglutaryl-CoA → acetyl-CoA + acetoacetate + H+_p+1 in the mitochondria. hydroxymethylglutaryl-CoA lyase (EC 4.1.3.4), encoded by YALI1_B29483g [YALI1B29483g].
- succinyl-CoA + acetoacetate + H+_p+1 ⇌ acetoacetyl-CoA + succinate in the mitochondria. succinyl-CoA:acetoacetate CoA-transferase (EC 2.8.3.5), encoded by YALI1_F34029g [YALI1F34029g].

Genes: YALI1_F38116g, YALI1_F34029g, YALI1_B29483g